AGORA2 Enterococcus faecium E1185: Drug metabolism
Organism: Enterococcus faecium E1185
4 reactions and 2 genes.

1. Chloramphenicol Microbiota nitroreduction
   Chloramphenicol + proton + Nicotinamide adenine dinucleotide phosphate - reduced ⇌ Water + Nicotinamide adenine dinucleotide phosphate + Nitrosochloramphenicol  (cytosol)
   Genes: 1138891.3.2415.peg

2. Clonazepam Microbiota nitroreduction
   Clonazepam + 3 proton + 3 Nicotinamide adenine dinucleotide phosphate - reduced ⇌ 7-Aminoclonazepam + 2 Water + 3 Nicotinamide adenine dinucleotide phosphate  (cytosol)
   Genes: 1138891.3.2415.peg

3. Cytidine Deaminase (Gemcitabine)
   Gemcitabine + Water + proton → 2,2-Difluorodeoxyuridine + Ammonium  (cytosol)
   Genes: 1138891.3.1808.peg

4. Nitrazepam Microbiota nitroreduction
   3 proton + 3 Nicotinamide adenine dinucleotide phosphate - reduced + Nitrazepam, Benzalin, Neozepam ⇌ 7-Amino Nitrozepam + 2 Water + 3 Nicotinamide adenine dinucleotide phosphate  (cytosol)
   Genes: 1138891.3.2415.peg